One subsystem of The Consensus Genome-Scale Metabolic Model of Yeast (hongzhonglu/digital_cell_course), a genome-scale metabolic model of Saccharomyces cerevisiae S288C: 12 reactions and 15 genes.

- H+ + L-glycine + succinyl-CoA -> 5-aminolevulinate + carbon dioxide + coenzyme A in the mitochondrion. 5-aminolevulinate synthase (EC 2.3.1.37), encoded by HEM1 [YDR232W].
- 2 5-aminolevulinate -> H+ + 2 H2O + porphobilinogen in the cytoplasm. porphobilinogen synthase (EC 4.2.1.24), encoded by HEM2 [YGL040C].
- H2O + 4 porphobilinogen -> 4 ammonium + preuroporphyrinogen in the cytoplasm. hydroxymethylbilane synthase (EC 2.5.1.61), encoded by HEM3 [YDL205C].
- preuroporphyrinogen -> H2O + uroporphyrinogen III in the cytoplasm. uroporphyrinogen-III synthase (EC 4.2.1.75), encoded by HEM4 [YOR278W].
- 4 H+ + uroporphyrinogen III -> 4 carbon dioxide + coproporphyrinogen III in the cytoplasm. uroporphyrinogen decarboxylase (uroporphyrinogen III) (EC 4.1.1.37), encoded by HEM12 [YDR047W].
- coproporphyrinogen III + 2 H+ + oxygen -> 2 carbon dioxide + 2 H2O + protoporphyrinogen in the cytoplasm. coproporphyrinogen oxidase (O2 required) (EC 1.3.3.3), encoded by HEM13 [YDR044W].
- 2 S-adenosyl-L-methionine + uroporphyrinogen III -> H+ + precorrin-2 + 2 S-adenosyl-L-homocysteine in the cytoplasm. uroporphyrinogen methyltransferase (EC 2.1.1.107), encoded by MET1 [YKR069W].
- 3 oxygen + 2 protoporphyrinogen -> 6 H2O + 2 protoporphyrin in the mitochondrion. protoporphyrinogen oxidase (EC 1.3.3.4), encoded by HEM14 [YER014W].
- iron(2+) + protoporphyrin -> ferroheme b + 2 H+ in the mitochondrion. ferrochelatase (EC 4.99.1.1), encoded by HEM15 [YOR176W].
- farnesyl diphosphate + ferroheme b + H2O -> diphosphate + heme o in the mitochondrion. Heme O synthase (EC 2.5.1.-), encoded by COX10 [YPL172C]. PMID 11788607.
- heme o + NADH + oxygen -> H2O + heme a + NAD in the mitochondrion. heme O monooxygenase (EC 1.18.1.6), encoded by COX15 [YER141W] or (ARH1 [YDR376W] and YAH1 [YPL252C]). PMID 11788607.
- Cytochrome c <-> ferroheme b + Apocytochrome c in the mitochondrion. Cytochrome c apocytochrome-c-lyase (EC 4.4.1.17, 4.4.1.-), encoded by CYC3 [YAL039C] or CYT2 [YKL087C]. added after new annotation (PR #142) | MetaNetX ID curated (PR #220)

Genes: HEM1, HEM13, HEM15, COX15, ARH1, YAH1, COX10, HEM3, HEM2, HEM14, HEM12, MET1, HEM4, CYC3, CYT2

Subsystem: Porphyrin and chlorophyll metabolism